699036.5.PATRIC.KEGGprot.bhi (csbl/cdifficile_diet_interactions): Reactions with no subsystem
Organism: an organism or community that the file does not name
98 reactions and 182 genes.
Identifiers like ctyk:CTK_C04620 are KEGG genes, often of other species, which seem to stand in for this genome's matching genes.

1. N-Acetylmuramoyl-Ala amidohydrolase (rxn02875_c), EC 3.5.1.28
   N-Acetylmuramoyl-Ala + H2O <-> N-Acetyl-D-muramoate + L-Alanine  (cytosol)
   Genes: ctyk:CTK_C04620 or micg:GJV80_20440 or cdf:CD630_01060 or ddr:Deide_2p01850 or cdf:CD630_07840 or cno:NT01CX_2157 or cbol:CGC65_22710 or eat:EAT1b_2208 or csq:CSCA_5254 or pek:FFJ24_018405 or bacq:DOE78_23035 or phx:KGNDJEFE_00736 or cdf:CD630_35630 or cdc:CD196_2625 or ctyk:CTK_C04630 or cdf:CD630_18980 or carg:RSJ17_10895 or pdc:CDIF630_03024 or pdc:CDIF630_03047 or cdrk:B9W14_18950 or meku:HUW50_01510 or pdc:CDIF630_02416 or aqt:FN924_06715 or cpo:COPRO5265_1143 or cbk:CLL_A3205 or cdc:CD196_1488 or aur:HMPREF9243_1865 or bacy:QF06_16205 or roc:HF520_02550 or mas:Mahau_2804

2. Protein biosynthesis (protein_rxn)
   0.5 L-Alanine + 0.25 L-Arginine + 0.5 L-Asparagine + 0.5 L-Aspartate + 0.05 L-Cysteine + 0.25 L-Glutamine + 0.5 L-Glutamate + 0.5 Glycine + 0.05 L-Histidine + 0.5 L-Isoleucine + 0.5 L-Leucine + 0.5 L-Lysine + 0.25 L-Methionine + 0.5 L-Phenylalanine + 0.25 L-Proline + 0.5 L-Serine + 0.5 L-Threonine + 0.05 L-Tryptophan + 0.25 L-Tyrosine + 0.5 L-Valine + H2O + 20 ATP -> Protein biosynthesis + 20 ADP + 20 Phosphate  (cytosol)

3. Biomass Reaction (biomass_GmPos)
   0.4 Protein biosynthesis + 0.15 RNA transcription + 0.05 DNA replication + 0.05 Lipid + 0.2 Cell Wall polymer + 0.2 Cofactor Pool + 20 H2O + 20 ATP -> Biomass + 20 ADP + 20 Phosphate  (cytosol)

4. O3-Acetyl-L-serine acetate-lyase (adding hydrogen sulfide) (rxn33241_c), EC 2.5.1.47, 2.5.1.49
   H2S2O3 + O-Acetyl-L-serine + trdrd <-> Acetate + Sulfite + L-Cysteine + trdox + H+  (cytosol)
   Genes: cdf:CD630_15940 or cdf:CD630_18250 or pfla:Pflav_073950 or cdf:CD630_16650

5. Citrate Oxaloacetate-Lyase (Forming Acetate From The Pro-S Carboxymethyl Group Of Citrate) (rxn00265_c), EC 4.1.3.6
   Citrate <-> Acetate + Oxaloacetate  (cytosol)
   Genes: rhb:NY08_5174

6. Hydrogen Sulfide Nadp Oxidoreductase (rxn31408_c)
   3 H2O + NADP + H2S <-> NADPH + 5 H+ + Sulfite  (cytosol)
   Genes: tsh:Tsac_1655 or cdf:CD630_22320 or cdf:CD630_22310 or cdf:CD630_22330

7. 2-oxoglutarate synthase (rxn31312_c), EC 1.2.7.3
   Succinyl-CoA + Reducedferredoxin + CO2 + H+ <-> CoA + Oxidizedferredoxin + 2-Oxoglutarate  (cytosol)
   Genes: pdc:CDIF630_02672 or pdc:CDIF630_02669 or cdf:CD630_01150 or cdf:CD630_21970 or cdf:CD630_01180 or pdc:CDIF630_02670 or cdf:CD630_21991 or cdf:CD630_21980 or pdc:CDIF630_02671 or cdf:CD630_01160 or pfu:PF1771 or cdf:CD630_01170 or pdc:CDIF630_02431

8. tRNA-guanine:queuine tRNA-ribosyltransferase (rxn06485_c), EC 2.4.2.29
   Base Q + tRNA guanine <-> tRNA queuine + Guanine  (cytosol)
   Genes: psf:PSE_3210 or cdf:CD630_28020

9. 6-Phospho-Beta-D-Glucosyl-(1->4)-D-Glucose 6-Phosphoglucohydrolase (rxn15078_c), EC 3.2.1.86
   cellobiose 6-phoshate + H2O <-> beta-D-Glucose + beta-D-Glucose 6-phosphate  (cytosol)
   Genes: cdf:CD630_08180 or cdf:CD630_31360 or cdf:CD630_30950 or cdc:CD196_0374 or pdc:CDIF630_03362 or cdc:CD196_2927 or cdf:CD630_31150 or cdc:CD196_2731 or cdf:CD630_31240

10. Diphthine:ammonia ligase (ADP-forming) (rxn06425_c), EC 6.3.1.14, 6.3.2.22
   Diphthine + ATP + NH3 <-> Diphthamide + ADP + Phosphate + H+  (cytosol)
   Genes: pdc:CDIF630_01578

11. ATP:N-acetyl-D-glucosamine 1-phosphotransferase (rxn15882_c), EC 2.7.1.162
   N-Acetyl-beta-D-glucosamine + ATP <-> 2-acetamido-2-deoxy-1-O-phosphonato-alpha-D-glucopyranose + ADP + H+  (cytosol)
   Genes: rtr:RTCIAT899_CH00165 or mro:MROS_1678

12. Sterol Nadph Oxygen Oxidoreductase 14 Methyl Cleaving (rxn31478_c)
   2 Obtusifoliol + 2 NADPH + 3 O2 -> 2 delta8,14 -Sterol + 2 H2O + 2 NADP + 2 Formate + 4 H+  (cytosol)
   Genes: mmob:F6R98_20975

13. Lanosterol Nadph Oxygen Oxidoreductase 14 Methyl Cleaving (rxn31477_c)
   2 Lanosterol + 2 NADPH + 3 O2 -> 2 4,4-Dimethyl-5alpha-cholesta-8,14,24-trien-3beta-ol + 2 H2O + 2 NADP + 2 Formate + 4 H+  (cytosol)
   Genes: mmob:F6R98_20975

14. Pled (rxn26310_c), EC 2.7.7.65
   2 GTP <-> 2 PPi + 2 H+ + cdiGMP  (cytosol)
   Genes: cthd:CDO33_06605 or emt:CPZ25_011810 or mzi:HWN40_06070 or acp:A2cp1_2397 or cdrk:B9W14_01885 or orm:HTY61_05640 or kst:KSMBR1_1896 or clj:CLJU_c28290 or mpli:E1742_00420 or cthd:CDO33_10005 or gtl:EP073_00665 or csq:CSCA_1944 or afl:Aflv_1936 or hya:HY04AAS1_0207 or hebr:AEBR_0662 or taf:THA_710 or sul:SYO3AOP1_1477 or mmaz:MmTuc01_3093 or mfz:AOB57_012800 or mbu:Mbur_1899 or ahs:AHALO_0538 or tjr:TherJR_1765 or aar:Acear_0873 or ome:OLMES_3581 or wen:wHa_01880 or aell:AELL_1564 or nap:C3L23_05350 or ddf:DEFDS_0740 or pht:BLM14_10260 or gba:J421_2715 or pdc:CDIF630_00650 or cpaf:C6V80_04745 or rbe:RBE_0973 or pseg:D3H65_14115 or mpz:Marpi_0688 or brn:D1F64_13535 or mls:MSLAZ_1145 or mbu:Mbur_2108 or mgm:Mmc1_2943 or mpy:Mpsy_3013 or mev:Metev_1159 or amyt:AMYT_2173 or ptn:PTRA_a3180 or jal:BZG29_19220 or nap:C3L23_00405

15. Phosphodiesterase (Misleading) (rxn26073_c), EC 3.1.4.52
   cdiGMP + H2O <-> 5'-Phosphoguanylyl(3'->5')guanosine + H+  (cytosol)
   Genes: keu:S101446_02025 or pzu:PHZ_c0552 or enf:AKI40_0896 or kna:B0W47_00985 or cko:CKO_00437 or vcx:VAA049_1151 or ksc:CD178_02739 or kna:B0W47_00965

16. Dihydrolipoamide Dehydrogenase (rxn38078_c), EC 1.8.1.4
   Dihydrolipoamide + NAD <-> Lipoamide + NADH + H+  (cytosol)
   Genes: cdc:CD196_0040 or cdf:CD630_07230

17. 3-Methyl-2-Oxobutanoate:Lipoamide Oxidoreductase(Decarboxylating And Acceptor-2-Methylpropanoylating) (rxn30541_c), EC 1.2.4.4
   H+ + 3-Methyl-2-oxobutanoate + Lipoamide -> S-(2-Methylpropionyl)-dihydrolipoamide + CO2  (cytosol)
   Genes: vbs:EGM51_15505

18. 2-oxoisovalerate dehydrogenase, putative / 3-methyl-2-oxobutanoate dehydrogenase, putative / branched-chain alpha-keto acid dehydrogenase E1 alpha subunit, putative (rxn31250_c), EC 1.2.4.4
   2-Oxo-3-methylvalerate + H+ + Lipoamide <-> S-(2-Methylbutanoyl)-dihydrolipoamide + CO2  (cytosol)
   Genes: vbs:EGM51_15505

19. PYRUVATEDECARB-RXN (rxn38276_c), EC 1.2.4.1
   Pyruvate + H+ + Lipoamide -> CO2 + S-Acetyldihydrolipoamide  (cytosol)
   Genes: scp:HMPREF0833_10513 or lgo:JCM16774_1759

20. Monocarboxylic acid amide amidohydrolase (rxn06522_c), EC 3.5.1.4
   Monocarboxylic acid amide + H2O <-> Carboxylic acid + NH3  (cytosol)
   Genes: lagg:B0E33_10030 or fbt:D770_25305 or vei:Veis_0353

21. CTP:tRNA cytidylyltransferase (rxn16221_c), EC 2.7.7.72
   CTP + tRNA with a 3' cytidine <-> tRNA with a 3' CC + PPi + H+  (cytosol)
   Genes: carg:RSJ17_11065 or taci:TDSAC_1224 or cdc:CD196_2312

22. ATP:tRNA adenylyltransferase (rxn16223_c), EC 2.7.7.72
   tRNA with a 3' CC + ATP <-> tRNA with a 3' CCA end + PPi + H+  (cytosol)
   Genes: carg:RSJ17_11065 or taci:TDSAC_1224 or cdc:CD196_2312

23. Aconitate Hydratase, Glyoxysome (rxn35518_c), EC 4.2.1.3
   Citrate <-> Isocitrate  (cytosol)
   Genes: cdf:CD630_08330

24. 3'(2'),5'-BISPHOSPHATE-NUCLEOTIDASE-RXN (rxn32810_c), EC 3.1.3.7
   Adenosine 3-5-bisphosphate + H2O -> Phosphate + AMP  (cytosol)
   Genes: txy:Thexy_1257 or cdc:CD196_1175 or oho:Oweho_1258 or dal:Dalk_2742 or kst:KSMBR1_2007

25. Udp Glucose Nad 6 Oxidoreductase (rxn31394_c)
   H2O + NAD + UDP-glucose -> UDPglucuronate + NADH + 4 H+  (cytosol)
   Genes: cdf:CD630_27710

26. NADH:(quinone-acceptor) oxidoreductase (rxn06429_c), EC 1.6.5.2
   Vitamin K + NADH + H+ <-> Reduced Vitamin K + NAD  (cytosol)
   Genes: mhi:Mhar_2273 or cdc:CD196_1330 or dto:TOL2_C35980 or dwd:DSCW_49790 or cdf:CD630_08100 or bbp:BBPR_1114 or dat:HRM2_16600

27. UDP-glucose:ditrans,octacis-undecaprenyl-phosphate glucose phosphotransferase (rxn16485_c), EC 2.7.8.31
   (2Z,6Z,10Z,14Z,18Z,22Z,26Z,30Z,34E,38E)-3,7,11,15,19,23,27,31,35,39,43-undecamethyltetratetraconta-2,6,10,14,18,22,26,30,34,38,42-undecaen-1-yl phosphate + UDP-glucose <-> alpha-D-Glucopyranosyl-diphospho-ditrans,octacis-undecaprenol + UMP  (cytosol)
   Genes: pbor:BSF38_00473

28. (S)-2-Aceto-2-hydroxybutanoate pyruvate-lyase (carboxylating) (rxn31792_c), EC 2.2.1.6
   2-Hydroxyethyl-ThPP + 2-Oxobutyrate <-> TPP + 2-Aceto-2-hydroxybutanoate  (cytosol)
   Genes: cdc:CD196_1437

29. 2-Acetolactate pyruvate-lyase (carboxylating) (rxn33391_c), EC 2.2.1.6
   Pyruvate + 2-Hydroxyethyl-ThPP <-> TPP + ALCTT  (cytosol)
   Genes: cdc:CD196_1437

30. precorrin-6Y C5,15-methyltransferase (decarboxylating) (rxn04051_c), EC 2.1.1.132
   Cobalt-precorrin 6B + 2 S-Adenosyl-L-methionine <-> Cobalt-precorrin 8 + CO2 + 2 S-Adenosyl-homocysteine + H+  (cytosol)
   Genes: mfs:MFS40622_0928 or cdc:CD196_3203 or cdf:CD630_34280

31. (5-L-Glutamyl)-Peptide:Se-Methylselenocysteine 5-Glutamyltransferase (rxn06817_c), EC 2.3.2.2
   Se-Methylselenocysteine + (5-L-Glutamyl)-peptide <-> 5-L-Glutamyl-Se-methylselenocysteine + Peptide  (cytosol)
   Genes: cdf:CD630_15340 or hpaz:K756_11830

32. gamma-glutamyltranspeptidase family protein (rxn31675_c), EC 2.3.2.2
   Leukotriene C4 + H2O <-> LTD4 + 2-Aminoglutaric acid  (cytosol)
   Genes: cdf:CD630_15340 or hpaz:K756_11830

33. Gamma Glutamyl Beta Aminopropiononitrile Amidohydrolase (rxn31443_c)
   2-Aminoglutaric acid + H+ + L-3-Cyanoalanine -> gamma-Glutamyl-3-aminopropiononitrile + H2O + CO2  (cytosol)
   Genes: cdf:CD630_15340 or hpaz:K756_11830

34. Se-Adenosylselenohomocysteine hydrolase (rxn03378_c), EC 3.3.1.1
   Se-Adenosylselenohomocysteine + H2O <-> Selenohomocysteine + Adenosine  (cytosol)
   Genes: prg:RB151_009590

35. Cytochrome C Oxidase (rxn33884_c), EC 1.7.2.1, 1.9.3.1
   4 Cytochrome c2+ + O2 + 4 H+ <-> 4 Cytochrome c3+ + 2 H2O  (cytosol)
   Genes: hhy:Halhy_4875

36. ATP:adenylylsulfate 3'-phosphotransferase (rxn03372_c), EC 2.7.1.25
   ATP + Adenylylselenate <-> 3'-Phosphoadenylylselenate + ADP + H+  (cytosol)
   Genes: age:AA314_06455 or dvn:HQ394_03370 or azz:DEW08_13305 or cace:CACET_c13400 or siw:GH266_22410 or aot:AcetOri_orf00361

37. 2-dehydro-L-idonate:NADP+ 5-oxidoreductase (rxn15833_c), EC 1.1.1.274
   2-Dehydro-D-galactonate + NADP <-> 2,5-diketo-D-gluconate + NADPH + H+  (cytosol)
   Genes: lln:LLNZ_06455

38. 2-Propyn-1-al:NAD+ oxidoreductase (rxn32956_c), EC 1.2.1.3
   2-Propyn-1-al + H2O + NAD <-> Propynoate + NADH + 2 H+  (cytosol)
   Genes: cdc:CD196_2070

39. Fructokinase (rxn33497_c), EC 2.7.1.1, 2.7.1.4
   ATP + D-Fructose <-> ADP + H+ + D-fructose-6-phosphate  (cytosol)
   Genes: cdf:CD630_18060

40. [enzyme]-S-sulfanylcysteine:tRNA-uridine sulfurtransferase(ATP-hydrolysing) (rxn14132_c), EC 2.8.1.4
   tRNA uridine + C15812 + ATP <-> tRNA containing s2U + C15811 + PPi + AMP  (cytosol)
   Genes: pdc:CDIF630_01434 or rxy:Rxyl_1354

41. Atp:L-Selenomethione S-Adenosyltransferase (rxn03264_c), EC 2.5.1.6
   H2O + ATP + Selenomethionine <-> Se-Adenosylselenomethionine + Phosphate + PPi + H+  (cytosol)
   Genes: cdf:CD630_01300

42. Histidinol dehydrogenase (rxn28381_c), EC 1.1.1.23
   H2O + 2 NAD + L-Histidinol <-> 2 NADH + 3 H+ + L-Histidine  (cytosol)
   Genes: cdf:CD630_15820

43. dTDPglucose 4-epimerase (rxn32605_c), EC 5.1.3.2
   dTDPglucose <-> dTDP-galactose  (cytosol)
   Genes: cdc:CD196_2555

44. UDP-N-acetyl-D-glucosamine:protein-O-beta-N-acetyl-D-glucosaminyl transferase (rxn16520_c), EC 2.4.1.255
   [Protein]-L-serine + UDP-N-acetylglucosamine <-> [Protein]-3-O-(N-acetyl-D-glucosaminyl)-L-serine + UDP  (cytosol)
   Genes: aba:Acid345_4728

45. Purine-Nucleoside:Phosphate Ribosyltransferase (rxn01684_c), EC 2.4.2.1
   Purine + Ribose 1-phosphate -> Nebularine + Phosphate  (cytosol)
   Genes: ols:Olsu_1422 or cdc:CD196_1084

46. Cyanoglycoside glucohydrolase (rxn32425_c), EC 3.2.1.21
   Cyanoglycoside + H2O <-> Cyanohydrin + D-Glucose  (cytosol)
   Genes: now:GBF35_11770 or noa:BKM31_32915

47. rxn03282 (rxn03282_c), EC 1.1.1.1
   5beta-Cholestane-3alpha,7alpha,26-triol + NAD <-> NADH + H+ + 3alpha,7alpha-Dihydroxy-5beta-cholestan-26-al  (cytosol)
   Genes: toc:Toce_0214

48. 3alpha,7alpha-Dihydroxy-5beta-cholestan-26-al:NAD+ oxidoreductase (rxn33557_c), EC 1.2.1.3
   3alpha,7alpha-Dihydroxy-5beta-cholestan-26-al + H2O + NAD <-> 3alpha,7alpha-Dihydroxy-5beta-cholestanate + NADH + 2 H+  (cytosol)
   Genes: cdc:CD196_2070

49. Methanol Hydrogen Peroxide Oxidoreductase (rxn31397_c), EC 1.11.1.21, 1.11.1.6, 1.11.1.7
   Methanol + H2O2 -> 2 H2O + Formaldehyde  (cytosol)
   Genes: rsa:RSal33209_0845

50. 4-(phosphonooxy)threonine:NAD oxidoreductase (rxn11663_c), EC 1.1.1.262
   NAD + 4-(Phosphonooxy)-threonine -> NADH + CO2 + 3-Amino-2-oxopropyl phosphate  (cytosol)
   Genes: rhj:HZY79_12550

51. Glycodeoxycholate amidohydrolase (rxn03094_c), EC 3.5.1.24
   Glycodeoxycholate + H2O <-> Deoxycholate + Glycine  (cytosol)
   Genes: micb:MicB006_2476

52. Taurodeoxycholate amidohydrolase (rxn03095_c), EC 3.5.1.24
   Taurodeoxycholate + H2O <-> Taurine + Deoxycholate  (cytosol)
   Genes: micb:MicB006_2476

53. Nicotinate Nucleotide Pyrophosphate Phosphoribosyltransferase Carboxylating (rxn31437_c)
   H+ + 5 PRPP + 3 Quinolinate -> 6 PPi + 13 CO + 3 Nicotinate ribonucleotide  (cytosol)
   Genes: pdc:CDIF630_02610

54. acetyl-CoA:corrinoid protein O-acetyltransferase (rxn12080_c), EC 2.3.1.169
   Acetyl-CoA + 2 H+ + Corrinoid <-> CoA + CO + Methylcorrinoid  (cytosol)
   Genes: cdf:CD630_07280

55. DNA replication (dna_rxn)
   dATP + 0.5 dCTP + TTP + 0.5 dGTP + 4 ATP + H2O -> DNA replication + 4 ADP + 4 Phosphate + PPi  (cytosol)

56. diacylglycerol kinase (n-C16:0) (rxn34879_c), EC 2.7.1.107
   1,2-Diacyl-sn-glycerol dihexadecanoyl + ATP <-> 1,2-dihexadecanoyl-sn-glycerol 3-phosphate + ADP  (cytosol)

57. CDP-Diacylglycerol pyrophostatase (n-C16:0) (rxn08202_c), EC 3.6.1.26
   CDP-1,2-dihexadecanoylglycerol + H2O <-> CMP + H+ + 1,2-dihexadecanoyl-sn-glycerol 3-phosphate  (cytosol)

58. Phospholipase A1 (phosphatidate, n-C16:0) (periplasm) (rxn09126_c), EC 3.1.1.32
   H2O + 1,2-dihexadecanoyl-sn-glycerol 3-phosphate <-> H+ + Palmitate + 2-hexadecanoyl-sn-glycerol 3-phosphate  (cytosol)

59. Lysophospholipase L2 (2-acylglycerophosphotidate, n-C16:0) (rxn08820_c), EC 3.1.1.5
   2-hexadecanoyl-sn-glycerol 3-phosphate + H2O <-> 2 H+ + Glycerol-3-phosphate + Palmitate  (cytosol)

60. Phosphatidylglycerol synthase (n-C14:0) (rxn09109_c), EC 2.7.8.5
   CDP-1,2-ditetradecanoylglycerol + Glycerol-3-phosphate <-> Phosphatidylglycerophosphate ditetradecanoyl + CMP  (cytosol)

61. Lipid composition (lipid_rxn)
   0.005 Diglucosyl-1,2 dipalmitoylglycerol + 0.005 Diglucosyl-1,2 dimyristoylglycerol + 0.005 Monoglucosyl-1,2 dipalmitoylglycerol + 0.005 Phosphatidylglycerophosphate ditetradecanoyl + 0.005 Phosphatidylglycerophosphate dihexadecanoyl + 0.005 Phosphatidylglycerol dioctadecanoyl + 0.005 Monoglucosyl-1,2 dimyristoylglycerol -> Lipid  (cytosol)

62. Lysophospholipase L2 (2-acylglycerophosphotidate, n-C18:0) (rxn08822_c), EC 3.1.1.5
   2-octadecanoyl-sn-glycerol 3-phosphate + H2O <-> 2 H+ + Glycerol-3-phosphate + ocdca  (cytosol)

63. Lysophospholipase L2 (2-acylglycerophosphotidate, n-C14:0) (rxn08818_c), EC 3.1.1.5
   2-tetradecanoyl-sn-glycerol 3-phosphate + H2O <-> Myristic acid + 2 H+ + Glycerol-3-phosphate  (cytosol)

64. Phosphatidylglycerol synthase (n-C16:0) (rxn09111_c), EC 2.7.8.5
   CDP-1,2-dihexadecanoylglycerol + Glycerol-3-phosphate <-> Phosphatidylglycerophosphate dihexadecanoyl + CMP  (cytosol)

65. Phospholipase A1 (phosphatidate, n-C14:0) (periplasm) (rxn09124_c), EC 3.1.1.32
   H2O + 1,2-ditetradecanoyl-sn-glycerol 3-phosphate <-> H+ + Myristic acid + 2-tetradecanoyl-sn-glycerol 3-phosphate  (cytosol)

66. Phospholipase A1 (phosphatidate, n-C18:0) (periplasm) (rxn09128_c), EC 3.1.1.32
   1,2-dioctadecanoyl-sn-glycerol 3-phosphate + H2O <-> H+ + ocdca + 2-octadecanoyl-sn-glycerol 3-phosphate  (cytosol)

67. alcohol dehydrogenase [NAD(P)+] (rxn36080_c), EC 1.1.1.71
   NADP + Fenchyl alcohol <-> Geranial + NADPH + H+  (cytosol)

68. Aldehyde Dehydrogenase [Nad(P)+] (rxn36506_c), EC 1.2.1.5
   H2O + NADP + 2 H+ + Geranial <-> NADPH + Decanoate  (cytosol)

69. RNA transcription (rna_rxn)
   0.5 CTP + 0.5 UTP + 2 ATP + 0.5 GTP + H2O -> RNA transcription + 2 ADP + 2 Phosphate + PPi  (cytosol)

70. 4-amino-2-methyl-5-phosphomethylpyrimidine synthetase (rxn10095_c)
   H2O + AIR -> 2 Formate + 4 H+ + 4-Amino-5-phosphomethyl-2-methylpyrimidine  (cytosol)

71. diacylglycerol kinase (n-C14:0) (rxn08295_c), EC 2.7.1.107
   1,2-Diacyl-sn-glycerol ditetradecanoyl + ATP <-> 1,2-ditetradecanoyl-sn-glycerol 3-phosphate + ADP  (cytosol)

72. CDP-Diacylglycerol pyrophostatase (n-C14:0) (rxn08200_c), EC 3.6.1.26
   CDP-1,2-ditetradecanoylglycerol + H2O <-> CMP + H+ + 1,2-ditetradecanoyl-sn-glycerol 3-phosphate  (cytosol)

73. nitrite oxidase (rxn14184_c)
   O2 + 2 Nitrite -> 2 H+ + 2 Nitrate  (cytosol)

74. myristoyl-UDP-glucosyltransferase (monoglucosyl) (rxn10281_c)
   UDP-glucose + 1,2-Diacyl-sn-glycerol ditetradecanoyl <-> Monoglucosyl-1,2 dimyristoylglycerol + UDP  (cytosol)

75. myristoyl-UDP-glucosyltransferase (diglucosyl) (rxn10272_c)
   UDP-glucose + Monoglucosyl-1,2 dimyristoylglycerol <-> UDP + Diglucosyl-1,2 dimyristoylglycerol  (cytosol)

76. Peptidoglycan synthesis (peptidoglycan_rxn)
   Undecaprenyl-diphospho-N-acetylmuramoyl-(N-acetylglucosamine)-L-alanyl-gamma-D-glutamyl-L-lysyl-D-alanyl-D-alanine + Undecaprenyl-diphospho-N-acetylmuramoyl--N-acetylglucosamine-L-ala-D-glu-meso-2-6-diaminopimeloyl-D-ala-D-ala + 4 ATP + H2O -> generic peptidoglycan (mass) + Bactoprenyl diphosphate + 0.5 D-Alanine + 4 ADP + 4 Phosphate  (cytosol)

77. Gram positive cell wall biosynthesis (GmPos_cellwall)
   0.05 Teichoic acid + 1.5 generic peptidoglycan (mass) -> Cell Wall polymer  (cytosol)

78. Protoporphyrinogen oxidase (rxn28460_c), EC 1.3.3.4
   3 O2 + 6 H+ + ProtoporphyrinogenIX <-> 6 H2O + Protoporphyrin  (cytosol)

79. protoporphyrinogen oxidase (anaerobic) (rxn09180_c), EC 1.3.3.4
   3 Fumarate + ProtoporphyrinogenIX <-> 3 Succinate + Protoporphyrin  (cytosol)

80. Deoxycytidine kinase (rxn38868_c), EC 2.7.1.74
   ATP + Deoxycytidine -> H+ + dCMP + dGDP  (cytosol)

81. Teichoic acid biosynthesis (teichoicacid_rxn)
   N-Acetyl-beta-D-mannosaminyl-1,4-N-acetyl-D- glucosaminyldiphosphoundecaprenol + CDPglycerol -> CMP + Teichoic acid  (cytosol)

82. palmitoyl-UDP-glucosyltransferase (monoglucosyl) (rxn10280_c)
   UDP-glucose + 1,2-Diacyl-sn-glycerol dihexadecanoyl <-> UDP + Monoglucosyl-1,2 dipalmitoylglycerol  (cytosol)

83. palmitoyl-UDP-glucosyltransferase (diglucosyl) (rxn10271_c)
   UDP-glucose + Monoglucosyl-1,2 dipalmitoylglycerol <-> UDP + Diglucosyl-1,2 dipalmitoylglycerol  (cytosol)

84. Sodium Pump (rxn18910_c), EC 3.6.3.9, 7.2.2.l
   H2O [extracellular] + ATP [cytosol] + 2 K+ [extracellular] + 3 Na+ [extracellular] <-> ADP [cytosol] + Phosphate [cytosol] + H+ [cytosol] + 2 K+ [cytosol] + 3 Na+ [cytosol]

85. Acetyl-Coa Carboxylase (Biotin-Dependent) (rxn34705_c), EC 6.4.1.2
   Carboxybiotin-carboxyl-carrier protein + Acetyl-CoA <-> Holo-[carboxylase] + Malonyl-CoA  (cytosol)
   Genes: cdf:CD630_19370 or cdf:CD630_19360

86. B-Ketoacyl Synthetase (Octadecanoate) (rxn10029_c)
   16 NADPH + Acetyl-CoA + 23 H+ + 8 Malonyl-CoA -> 7 H2O + 16 NADP + 9 CoA + 8 CO2 + ocdca  (cytosol)

87. b-ketoacyl synthetase (n-C14:0) (rxn05744_c)
   12 NADPH + Acetyl-CoA + 17 H+ + 6 Malonyl-CoA -> 5 H2O + 12 NADP + 7 CoA + 6 CO2 + Myristic acid  (cytosol)

88. b-ketoacyl synthetase (n-C18:1) (rxn10030_c)
   15 NADPH + Acetyl-CoA + 22 H+ + 8 Malonyl-CoA <-> 7 H2O + 15 NADP + 9 CoA + 8 CO2 + octadecenoate  (cytosol)

89. Fatty acid oxidation (octadecenoate) (rxn10643_c)
   octadecenoate + 8 H2O + ATP + 8 NAD + 9 CoA + 7 FAD <-> 8 NADH + PPi + AMP + 9 Acetyl-CoA + 9 H+ + 7 FADH2  (cytosol)

90. 1,2-Dihydroxy-1,2-dihydrophenylacetyl-CoA Hydratase/Isomerase/Ketothiolase complex (rxn12772_c)
   1,2-Dihydroxy-1,2-dihydrophenylacetyl-CoA + 2 H2O + CoA <-> Acetyl-CoA + H+ + (3S)-3-Hydroxyadipyl-CoA + H2  (cytosol)

91. Cofactor Pool (cofactor_rxn)
   0.005 Mn2+ + 0.005 Na+ + 0.005 K+ + 0.005 BIOT + 0.005 PAN + 0.005 Pyridoxol + 0.005 Folate + 0.005 Nicotinamide + 0.005 ABEE + 0.005 Riboflavin + 0.005 Thiamin + 0.005 Co2+ + 0.005 Mg + 0.005 Ca2+ + 0.005 Fe2+ + 0.005 Cl- + 0.005 Acetyl-CoA + 0.0005 CoA + 0.0005 FAD + 0.005 NAD + 0.005 NADH + 0.005 NADP + 0.005 NADPH + 0.005 ATP + 0.005 ADP + 0.5 Phosphate + 0.005 PPi + 0.005 GTP + 0.005 GDP -> Cofactor Pool  (cytosol)

92. FA_Synth (rxn30666_c)
   H2O + 7 ATP + 14 NADPH + 8 Acetyl-CoA + 6 H+ -> 14 NADP + 7 ADP + 7 Phosphate + 8 CoA + Palmitate  (cytosol)

93. fatty acid synthase (n-C8:0), lumped reaction (rxn09420_c)
   6 NADPH + Acetyl-CoA + 8 H+ + 3 Malonyl-CoA -> 2 H2O + 6 NADP + 4 CoA + 3 CO2 + octanoate  (cytosol)

94. fatty acid synthase (n-C10:0) (rxn09443_c)
   octanoate + 2 NADPH + 3 H+ + Malonyl-CoA -> Decanoate + H2O + 2 NADP + CoA + CO2  (cytosol)

95. Phenylacetyl-CoA oxygenase/reductase (rxn12776_c)
   O2 + Phenylacetyl-CoA + H2 <-> 1,2-Dihydroxy-1,2-dihydrophenylacetyl-CoA  (cytosol)

96. biotin carboxylase (rxn34708_c), EC 6.3.4.14
   ATP + H2CO3 + Holo-[carboxylase] <-> ADP + Phosphate + H+ + Carboxybiotin-carboxyl-carrier protein  (cytosol)
   Genes: cdf:CD630_19380

97. cardiolipin synthase (periplasmic, n-C18:0) (rxn08231_c)
   2 Phosphatidylglycerol dioctadecanoyl <-> cardiolipin tetraoctadecanoyl + Glycerol  (cytosol)

98. cardiolipin hydrolase (periplasm, n-C18:0) (rxn08224_c)
   cardiolipin tetraoctadecanoyl + H2O <-> 1,2-dioctadecanoyl-sn-glycerol 3-phosphate + Phosphatidylglycerol dioctadecanoyl  (cytosol)

Genes: ctyk:CTK_C04620, micg:GJV80_20440, cdf:CD630_01060, ddr:Deide_2p01850, cdf:CD630_07840, cno:NT01CX_2157, cbol:CGC65_22710, eat:EAT1b_2208, csq:CSCA_5254, pek:FFJ24_018405, bacq:DOE78_23035, phx:KGNDJEFE_00736, cdf:CD630_35630, cdc:CD196_2625, ctyk:CTK_C04630, cdf:CD630_18980, carg:RSJ17_10895, pdc:CDIF630_03024, pdc:CDIF630_03047, cdrk:B9W14_18950, meku:HUW50_01510, pdc:CDIF630_02416, aqt:FN924_06715, cpo:COPRO5265_1143, cbk:CLL_A3205, cdc:CD196_1488, aur:HMPREF9243_1865, bacy:QF06_16205, roc:HF520_02550, mas:Mahau_2804, cdf:CD630_15940, cdf:CD630_18250, pfla:Pflav_073950, cdf:CD630_16650, pdc:CDIF630_02672, pdc:CDIF630_02669, cdf:CD630_01150, cdf:CD630_21970, cdf:CD630_01180, pdc:CDIF630_02670, cdf:CD630_21991, cdf:CD630_21980, pdc:CDIF630_02671, cdf:CD630_01160, pfu:PF1771, cdf:CD630_01170, pdc:CDIF630_02431, psf:PSE_3210, cdf:CD630_28020, cdf:CD630_08180, cdf:CD630_31360, cdf:CD630_30950, cdc:CD196_0374, pdc:CDIF630_03362, cdc:CD196_2927, cdf:CD630_31150, cdc:CD196_2731, cdf:CD630_31240, pdc:CDIF630_01578, rtr:RTCIAT899_CH00165, mro:MROS_1678, mmob:F6R98_20975, keu:S101446_02025, pzu:PHZ_c0552, enf:AKI40_0896, kna:B0W47_00985, cko:CKO_00437, vcx:VAA049_1151, ksc:CD178_02739, kna:B0W47_00965, cthd:CDO33_06605, emt:CPZ25_011810, mzi:HWN40_06070, acp:A2cp1_2397, cdrk:B9W14_01885, orm:HTY61_05640, kst:KSMBR1_1896, clj:CLJU_c28290, mpli:E1742_00420, cthd:CDO33_10005, gtl:EP073_00665, csq:CSCA_1944, afl:Aflv_1936, hya:HY04AAS1_0207, hebr:AEBR_0662, taf:THA_710, sul:SYO3AOP1_1477, mmaz:MmTuc01_3093, mfz:AOB57_012800, mbu:Mbur_1899, ahs:AHALO_0538, tjr:TherJR_1765, aar:Acear_0873, ome:OLMES_3581, wen:wHa_01880, aell:AELL_1564, nap:C3L23_05350, ddf:DEFDS_0740, pht:BLM14_10260, gba:J421_2715, pdc:CDIF630_00650, cpaf:C6V80_04745, rbe:RBE_0973, pseg:D3H65_14115, mpz:Marpi_0688, brn:D1F64_13535, mls:MSLAZ_1145, mbu:Mbur_2108, mgm:Mmc1_2943, mpy:Mpsy_3013, mev:Metev_1159, amyt:AMYT_2173, ptn:PTRA_a3180, jal:BZG29_19220, nap:C3L23_00405, tsh:Tsac_1655, cdf:CD630_22320, cdf:CD630_22310, cdf:CD630_22330, cdc:CD196_0040, cdf:CD630_07230, cdf:CD630_19370, cdf:CD630_19360, lagg:B0E33_10030, fbt:D770_25305, vei:Veis_0353, carg:RSJ17_11065, taci:TDSAC_1224, cdc:CD196_2312, cdf:CD630_08330, txy:Thexy_1257, cdc:CD196_1175, oho:Oweho_1258, dal:Dalk_2742, kst:KSMBR1_2007, cdf:CD630_27710, mhi:Mhar_2273, cdc:CD196_1330, dto:TOL2_C35980, dwd:DSCW_49790, cdf:CD630_08100, bbp:BBPR_1114, dat:HRM2_16600, pbor:BSF38_00473, cdc:CD196_1437, mfs:MFS40622_0928, cdc:CD196_3203, cdf:CD630_34280, cdf:CD630_15340, hpaz:K756_11830, prg:RB151_009590, hhy:Halhy_4875, age:AA314_06455, dvn:HQ394_03370, azz:DEW08_13305, cace:CACET_c13400, siw:GH266_22410, aot:AcetOri_orf00361, vbs:EGM51_15505, lln:LLNZ_06455, cdc:CD196_2070, cdf:CD630_18060, pdc:CDIF630_01434, rxy:Rxyl_1354, cdf:CD630_01300, cdf:CD630_07280, cdf:CD630_15820, cdc:CD196_2555, cdf:CD630_19380, rhb:NY08_5174, aba:Acid345_4728, ols:Olsu_1422, cdc:CD196_1084, now:GBF35_11770, noa:BKM31_32915, toc:Toce_0214, rsa:RSal33209_0845, rhj:HZY79_12550, scp:HMPREF0833_10513, lgo:JCM16774_1759, micb:MicB006_2476, pdc:CDIF630_02610